C_beijerinckii_791 (DriesClose/Validation-PaRMMoSaHN): felinine and 3-methyl-3-sulfanylbutan-1-ol biosynthesis
Organism: an organism or community that the file does not name
7 reactions and 7 genes.

- H2O + L-Cysteine => H+ + Pyruvate + NH3 + H2S in the cytosol. L-Cysteine hydrogen-sulfide-lyase (deaminating; pyruvate-forming) (EC 4.4.1.1, 4.2.1.15), encoded by HFBJIN_01355 or HFBJIN_01360 or HFBJIN_03310 or HFBJIN_03375 or HFBJIN_03410 or HFBJIN_04290 or HFBJIN_18215.
- H2O + L-Cystine <=> Pyruvate + NH3 + Thiocysteine in the cytosol. L-Cystine L-Cysteine-lyase (deaminating) (EC 4.4.1.1, 4.2.1.15), encoded by HFBJIN_01355 or HFBJIN_01360 or HFBJIN_03310 or HFBJIN_03375 or HFBJIN_03410 or HFBJIN_04290 or HFBJIN_18215.
- H2O + Cystathionine => Pyruvate + NH3 + Homocysteine in the cytosol. Cystathionine L-homocysteine-lyase (deaminating) (EC 4.4.1.13, 4.4.1.6, 4.4.1.8), encoded by HFBJIN_01355 or HFBJIN_01360 or HFBJIN_03310 or HFBJIN_03410 or HFBJIN_04290.
- H2O + Selenocystathionine => Pyruvate + NH3 + Selenohomocysteine in the cytosol. Selenocystathionine L-homocysteine-lyase (deaminating) (EC 4.4.1.13, 4.4.1.6, 4.4.1.8), encoded by HFBJIN_01355 or HFBJIN_01360 or HFBJIN_03310 or HFBJIN_03410 or HFBJIN_04290.
- H2O + H+ + S-Alkyl-L-cysteine => Pyruvate + NH3 + Alkyl thiol in the cytosol. S-Alkyl-L-cysteine alkylthiol-lyase (deaminating) (EC 4.4.1.13, 4.4.1.6, 4.4.1.8), encoded by HFBJIN_01355 or HFBJIN_01360 or HFBJIN_03310 or HFBJIN_03410 or HFBJIN_04290.
- H2O + H+ + S-Aryl-L-cysteine => Pyruvate + NH3 + RSH in the cytosol. RS-CH2-CH(NH3+)COO- thiol-lyase (deaminating) (EC 4.4.1.13, 4.4.1.6, 4.4.1.8), encoded by HFBJIN_01355 or HFBJIN_01360 or HFBJIN_03310 or HFBJIN_03410 or HFBJIN_04290.
- H2O + (2R)-2-azaniumyl-4-{[(2R)-2-azaniumyl-2-carboxylatoethyl]sulfanyl}butanoate => Pyruvate + NH3 + Homocysteine in the cytosol. L-cystathionine L-homocysteine-lyase (deaminating; pyruvate-forming) (EC 4.4.1.13, 4.4.1.6, 4.4.1.8), encoded by HFBJIN_01355 or HFBJIN_01360 or HFBJIN_03310 or HFBJIN_03410 or HFBJIN_04290.

Genes: HFBJIN_01355, HFBJIN_01360, HFBJIN_03310, HFBJIN_03375, HFBJIN_03410, HFBJIN_04290, HFBJIN_18215